The Consensus Genome-Scale Metabolic Model of Yeast (hongzhonglu/digital_cell_course): genome-scale metabolic model of Saccharomyces cerevisiae S288C
File BY4741_Unstressed_1784042189_BY33.xml in the GitHub repository hongzhonglu/digital_cell_course.

The model has 2351 reactions, 2209 metabolites and 682 genes. Metabolites by compartment: cytoplasm 709, extracellular 278, endoplasmic reticulum membrane 227, mitochondrion 185, lipid particle 116, mitochondrial membrane 114, peroxisome 102, cell envelope 99, endoplasmic reticulum 95, Golgi membrane 70, nucleus 67, vacuolar membrane 61, Golgi 54, vacuole 32.

Subsystems (reactions, genes):
- Exchange reaction: 273, 0
- Transport [c, e]: 198, 80
- SLIME reaction: 188, 0
- Glycerophospholipid metabolism: 141, 16
- Transport [c, m]: 104, 23
- Glycerolipid metabolism: 90, 18
- Transport [erm, lp]: 78, 0
- Transport [c, erm]: 72, 3
- Inositol phosphate metabolism: 70, 11
- Purine metabolism: 60, 37
- Transport [c, n]: 49, 0
- Transport [ce, erm]: 44, 0
- Transport [er, g]: 40, 0
- Transport [erm, vm]: 40, 0
- Fatty acid degradation: 38, 2
- Pyrimidine metabolism: 36, 23
- Transport [c, lp]: 34, 0
- Transport [erm, mm]: 30, 0
- Transport [c, ce]: 29, 3
- Transport [c, v]: 28, 5
- Transport [c, er]: 26, 2
- Transport [c, p]: 26, 0
- Glycolysis / gluconeogenesis: 25, 41
- Transport [erm, gm]: 24, 0
- tRNA metabolism: 22, 24
- Glycine, serine and threonine metabolism: 21, 18
- Fatty acid ester pathway: 20, 21
- Valine, leucine and isoleucine metabolism: 19, 10
- Fatty acid biosynthesis: 19, 9
- Steroid biosynthesis: 19, 15
- Phenylalanine, tyrosine and tryptophan biosynthesis: 18, 14
- Arginine and proline metabolism: 17, 11
- Citrate cycle (TCA cycle): 17, 23
- Cysteine and methionine metabolism: 16, 15
- Tryptophan metabolism: 15, 12
- Transport [c, mm]: 14, 0
- Alanine, aspartate and glutamate metabolism: 13, 15
- Nicotinate and nicotinamide metabolism: 13, 17
- Pentose phosphate pathway: 13, 19
- Transport [c, vm]: 13, 0
- Sulfur metabolism: 12, 11
- Porphyrin and chlorophyll metabolism: 12, 20
- Riboflavin metabolism: 11, 12
- Folate biosynthesis: 11, 7
- Complex alcohol metabolism: 11, 12
- Thiamine metabolism: 11, 7
- Transport [c, g]: 11, 0
- Histidine metabolism: 10, 7
- Pantothenate and coa biosynthesis: 10, 10
- One carbon pool by folate: 10, 5
- Biosynthesis of unsaturated fatty acids: 10, 2
- Dipeptidases: 10, 2
- Starch and sucrose metabolism: 9, 21
- Tyrosine metabolism: 9, 7
- Oxidative phosphorylation: 9, 53
- Terpenoid backbone biosynthesis: 9, 8
- Growth: 9, 0
- Arginine biosynthesis: 8, 7
- N-glycan biosynthesis: 8, 18
- Transport [erm, n]: 8, 0
- Transport [vm, gm]: 8, 0
- Transport [vm, ce]: 8, 0
- Lysine metabolism: 7, 10
- Pyruvate metabolism: 7, 13
- Glutathione metabolism: 7, 16
- Butanoate metabolism: 6, 5
- Pentose and glucuronate interconversions: 6, 2
- Glyoxylate and dicarboxylate metabolism: 6, 2
- Arachidonic acid metabolism: 6, 1
- Galactose metabolism: 6, 3
- Transport [c, gm]: 6, 0
- Amino sugar and nucleotide sugar metabolism: 5, 7
- Vitamin b6 metabolism: 5, 1
- Transport [erm, er]: 5, 1
- Alternate carbon metabolism: 5, 1
- Transport [p, m]: 5, 0
- Phenylalanine metabolism: 4, 7
- Beta-alanine metabolism: 4, 3
- Sphingolipid metabolism: 4, 1
- Fructose and mannose metabolism: 4, 3
- Transport [m, mm]: 4, 2
- Ubiquinone and other terpenoid-quinone biosynthesis: 3, 0
- Nitrogen metabolism: 3, 0
- Transport[c, e]: 3, 1
- Biotin metabolism: 2, 1
- Propanoate metabolism: 2, 1
- C5-branched dibasic acid metabolism: 2, 0
- Ascospore biosynthesis: 2, 1
- Taurine and hypotaurine metabolism: 2, 0
- Glycosylphosphatidylinositol (gpi)-anchor biosynthesis: 1, 2
- Other: 1, 1
- Cellular response to anaerobic conditions: 1, 1
- Superoxide metabolism: 1, 1

Biomass reaction biomass pseudoreaction: 55.3 ATP + 55.3 H2O + lipid + protein + carbohydrate + RNA + DNA + cofactor + ion => 55.3 ADP + biomass + 55.3 H+ + 55.3 phosphate